Pyruvate metabolism in Bifidobacterium dentium JCM 1195 DSM 20436
Subsystem of EMBL GEMs Bifidobacterium dentium JCM 1195 DSM 20436, a genome-scale metabolic model of Bifidobacterium dentium JCM 1195 DSM 20436. It holds 8 reactions and 9 genes.
The model file names no subsystems; reactions are grouped by the subsystem or pathway that their identifiers have in BiGG, VMH, KEGG or MetaCyc, so a group may be only a fragment of its pathway.

1. Acetate kinase, EC 2.7.2.15
   Acetate + ATP <-> Acetyl phosphate + ADP  (cytosol)
   Genes: purT or BBDE_RS04900

2. Phosphotransacetylase, EC 2.3.1.8
   Acetyl-CoA + Phosphate <-> Acetyl phosphate + CoA  (cytosol)
   Genes: pta

3. D-Lactaldehyde NAD+ oxidoreductase (glutathione-formylating)
   Reduced glutathione + D-Lactaldehyde + NAD+ <-> H+ + (R)-S-Lactoylglutathione + NADH  (cytosol)

4. Pyruvate formate lyase, EC 2.3.1.54
   CoA + Pyruvate -> Acetyl-CoA + Formate  (cytosol)
   Genes: pflB or (pflB and pflA)

5. Acetaldehyde dehydrogenase (acetylating), EC 1.2.1.10
   Acetaldehyde + CoA + NAD+ <-> Acetyl-CoA + H+ + NADH  (cytosol)
   Genes: adhE or BBDE_RS10200

6. Acetaldehyde dehydrogenase
   Acetyl-CoA + 2 H+ + 2 NADH -> CoA + Ethanol + 2 NAD+  (cytosol)
   Genes: BBDE_RS10200

7. Alcohol dehydrogenase (ethanol), EC 1.1.1.71
   Ethanol + NAD+ <-> Acetaldehyde + H+ + NADH  (cytosol)
   Genes: BBDE_RS03480 or BBDE_RS10200 or BBDE_RS06580

8. Alcohol dehydrogenase  reverse rxn  acetaldehyde   ethanol, EC 1.1.1.71
   Acetaldehyde + H+ + NADH -> Ethanol + NAD+  (cytosol)
   Genes: BBDE_RS03480 or BBDE_RS10200